8-amino-7-oxononanoate biosynthesis I in an organism or community that the file does not name
Subsystem of C_beijerinckii_791 (DriesClose/Validation-PaRMMoSaHN), a genome-scale metabolic model of an organism or community that the file does not name. It holds 58 reactions and 9 genes.

reaction | equation | compartment | EC | gene rule | PMID
6-Carboxyhexanoyl-CoA:L-alanine C-carboxyhexanoyltransferase (decarboxylating) | H+ + L-Alanine + Pimeloyl-CoA => CO2 + CoA + 8-Amino-7-oxononanoate | cytosol | 2.3.1.47 | - | -
Dodecanoyl-[acyl-carrier protein]:malonyl-CoA C-acyltransferase(decarboxylating, oxoacyl- and enoyl-reducing) | H+ + NADH + (2E)-Dodecenoyl-[acp] => NAD + Dodecanoyl-ACP | cytosol | 1.3.1.9 | HFBJIN_10850 or HFBJIN_10905 | -
dodecanoyl-[acyl-carrier-protein]:malonyl-[acyl-carrier-protein] C-acyltransferase (decarboxylating) | H+ + Dodecanoyl-ACP + Malonyl-acyl-carrierprotein- => CO2 + 3-oxotetradecanoyl-acp + ACP | cytosol | 2.3.1.179, 2.3.1.41 | HFBJIN_05810 or HFBJIN_05830 or HFBJIN_10905 or HFBJIN_20365 | -
(3R)-3-Hydroxytetradecanoyl-[acyl-carrier-protein]:NADP+ oxidoreductase | NADP + HMA <=> H+ + NADPH + 3-oxotetradecanoyl-acp | cytosol | 2.3.1.86 | HFBJIN_10905 or HFBJIN_12485 or HFBJIN_17465 or HFBJIN_19930 | -
(3R)-3-Hydroxybutanoyl-[acyl-carrier-protein] hydro-lyase | (R)-3-Hydroxybutanoyl-[acyl-carrier protein] => H2O + But-2-enoyl-[acyl-carrier protein] | cytosol | 4.2.1.59, 4.2.1.58, 4.2.1.60, 4.2.1.61 | HFBJIN_05840 | -
Butyryl-[acyl-carrier protein]:malonyl-CoA C-acyltransferase(decarboxylating, oxoacyl- and enoyl-reducing) | H+ + NADH + But-2-enoyl-[acyl-carrier protein] => NAD + Butyryl-ACP | cytosol | 1.3.1.9 | HFBJIN_10850 or HFBJIN_10905 | -
butyryl-[acyl-carrier protein]:malonyl-[acyl-carrier-protein] C-acyltransferase (decarboxylating) | H+ + Butyryl-ACP + Malonyl-acyl-carrierprotein- => CO2 + 3-Oxohexanoyl-[acp] + ACP | cytosol | 2.3.1.179, 2.3.1.41 | HFBJIN_05810 or HFBJIN_05830 or HFBJIN_10905 or HFBJIN_20365 | -
(3R)-3-Hydroxyhexanoyl-[acyl-carrier-protein]:NADP+ oxidoreductase | NADP + D-3-Hydroxyhexanoyl-[acp] <=> H+ + NADPH + 3-Oxohexanoyl-[acp] | cytosol | 2.3.1.86 | HFBJIN_10905 or HFBJIN_12485 or HFBJIN_17465 or HFBJIN_19930 | -
3-hydroxyacyl-[acyl-carrier-protein] dehydratase (n-C4:0) | (R)-3-Hydroxyacyl-[acyl-carrier protein] <=> H2O + But-2-enoyl-[acyl-carrier protein] | cytosol | 4.2.1.59, 4.2.1.58, 4.2.1.60, 4.2.1.61 | HFBJIN_05840 | -
(3R)-3-Hydroxybutanoyl-[acyl-carrier-protein] hydro-lyase | D-3-Hydroxyhexanoyl-[acp] <=> H2O + (2E)-Hexenoyl-[acp] | cytosol | 2.3.1.86 | HFBJIN_05840 or HFBJIN_10905 | -
Hexanoyl-[acyl-carrier protein]:malonyl-CoA C-acyltransferase(decarboxylating, oxoacyl- and enoyl-reducing) | H+ + NADH + (2E)-Hexenoyl-[acp] => NAD + Hexanoyl-ACP | cytosol | 1.3.1.9 | HFBJIN_10850 or HFBJIN_10905 | -
hexanoyl-[acyl-carrier protein]:malonyl-[acyl-carrier-protein] C-acyltransferase (decarboxylating) | H+ + Hexanoyl-ACP + Malonyl-acyl-carrierprotein- => CO2 + 3-oxooctanoyl-acp + ACP | cytosol | 2.3.1.179, 2.3.1.41 | HFBJIN_05810 or HFBJIN_05830 or HFBJIN_10905 or HFBJIN_20365 | -
(3R)-3-Hydroxyoctanoyl-[acyl-carrier-protein]:NADP+ oxidoreductase | NADP + (R)-3-Hydroxyoctanoyl-[acyl-carrier protein] <=> H+ + NADPH + 3-oxooctanoyl-acp | cytosol | 2.3.1.86 | HFBJIN_10905 or HFBJIN_12485 or HFBJIN_17465 or HFBJIN_19930 | -
(3R)-3-Hydroxypalmitoyl-[acyl-carrier-protein] hydro-lyase | R-3-hydroxypalmitoyl-acyl-carrierprotein- <=> H2O + (2E)-Hexadecenoyl-[acp] | cytosol | 2.3.1.86 | HFBJIN_05840 or HFBJIN_10905 | -
Hexadecanoyl-[acyl-carrier protein]:malonyl-CoA C-acyltransferase(decarboxylating, oxoacyl- and enoyl-reducing) | H+ + NADH + (2E)-Hexadecenoyl-[acp] => NAD + hexadecanoyl-acp | cytosol | 1.3.1.9 | HFBJIN_10850 or HFBJIN_10905 | -
trans hexadecenoyl-[acp] reductase | H+ + NADH + (2E)-Hexadecenoyl-[acp] => NAD + Palmitoyl-ACP | cytosol | 1.3.1.9 | HFBJIN_10850 | -
3-oxoacyl-[acyl-carrier-protein] synthase (n-C18:0) | H+ + Malonyl-acyl-carrierprotein- + Palmitoyl-ACP => CO2 + ACP + 3-Oxooctadecanoyl-[acyl-carrier protein] | cytosol | 2.3.1.179, 2.3.1.41 | HFBJIN_05830 or HFBJIN_20365 | -
3-oxoacyl-[acyl-carrier-protein] reductase (n-C18:0) | H+ + NADPH + 3-Oxooctadecanoyl-[acyl-carrier protein] <=> NADP + R-3-Hydroxyoctadecanoyl-acyl-carrierprotein- | cytosol | 1.1.1.100 | HFBJIN_12485 or HFBJIN_17465 or HFBJIN_19930 | -
3-hydroxyacyl-[acyl-carrier-protein] dehydratase (n-C18:0) | R-3-Hydroxyoctadecanoyl-acyl-carrierprotein- => H2O + trans-octadec-2-enoyl-[acyl-carrier protein] | cytosol | 4.2.1.59, 4.2.1.58, 4.2.1.60, 4.2.1.61 | HFBJIN_05840 | -
(3R)-3-Hydroxybutanoyl-[acyl-carrier-protein] hydro-lyase | (R)-3-Hydroxyoctanoyl-[acyl-carrier protein] => H2O + (2E)-Octenoyl-[acp] | cytosol | 2.3.1.86 | HFBJIN_05840 or HFBJIN_10905 | -
Octanoyl-[acyl-carrier protein]:malonyl-CoA C-acyltransferase(decarboxylating, oxoacyl- and enoyl-reducing) | H+ + NADH + (2E)-Octenoyl-[acp] => NAD + Octanoyl-ACP | cytosol | 1.3.1.9 | HFBJIN_10850 or HFBJIN_10905 | -
Octanoyl-[acyl-carrier protein]:malonyl-[acyl-carrier-protein] C-acyltransferase (decarboxylating) | H+ + Octanoyl-ACP + Malonyl-acyl-carrierprotein- => CO2 + 3-oxodecanoyl-acp + ACP | cytosol | 2.3.1.179, 2.3.1.41 | HFBJIN_05810 or HFBJIN_05830 or HFBJIN_10905 or HFBJIN_20365 | -
(3R)-3-Hydroxydecanoyl-[acyl-carrier-protein]:NADP+ oxidoreductase | H+ + NADPH + 3-oxodecanoyl-acp => NADP + (R)-3-Hydroxydecanoyl-[acyl-carrier protein] | cytosol | 2.3.1.86 | HFBJIN_10905 or HFBJIN_12485 or HFBJIN_17465 or HFBJIN_19930 | -
(3R)-3-Hydroxybutanoyl-[acyl-carrier-protein] hydro-lyase | (R)-3-Hydroxydecanoyl-[acyl-carrier protein] <=> H2O + (2E)-Decenoyl-[acp] | cytosol | 2.3.1.86 | HFBJIN_05840 or HFBJIN_10905 | -
Decanoyl-[acyl-carrier protein]:malonyl-CoA C-acyltransferase(decarboxylating, oxoacyl- and enoyl-reducing) | H+ + NADH + (2E)-Decenoyl-[acp] => NAD + Decanoyl-ACP | cytosol | 1.3.1.9 | HFBJIN_10850 or HFBJIN_10905 | -
Decanoyl-[acyl-carrier protein]:malonyl-[acyl-carrier-protein] C-acyltransferase (decarboxylating) | H+ + Decanoyl-ACP + Malonyl-acyl-carrierprotein- => CO2 + 3-oxododecanoyl-acp + ACP | cytosol | 2.3.1.179, 2.3.1.41 | HFBJIN_05810 or HFBJIN_05830 or HFBJIN_10905 or HFBJIN_20365 | -
(3R)-3-Hydroxydodecanoyl-[acyl-carrier-protein]:NADP+ oxidoreductase | NADP + D-3-Hydroxydodecanoyl-[acp] <=> H+ + NADPH + 3-oxododecanoyl-acp | cytosol | 2.3.1.86 | HFBJIN_10905 or HFBJIN_12485 or HFBJIN_17465 or HFBJIN_19930 | -
(3R)-3-Hydroxypalmitoyl-[acyl-carrier-protein] hydro-lyase | HMA <=> H2O + (2E)-Tetradecenoyl-[acp] | cytosol | 2.3.1.86 | HFBJIN_05840 or HFBJIN_10905 | -
Tetradecanoyl-[acyl-carrier protein]:malonyl-CoA C-acyltransferase(decarboxylating, oxoacyl- and enoyl-reducing) | H+ + NADH + (2E)-Tetradecenoyl-[acp] => NAD + Myristoyl-ACP | cytosol | 1.3.1.9 | HFBJIN_10850 or HFBJIN_10905 | -
Tetradecanoyl-[acyl-carrier protein]:malonyl-[acyl-carrier-protein] C-acyltransferase (decarboxylating) | H+ + Myristoyl-ACP + Malonyl-acyl-carrierprotein- => CO2 + 3-oxohexadecanoyl-acp + ACP | cytosol | 2.3.1.179, 2.3.1.41 | HFBJIN_05810 or HFBJIN_05830 or HFBJIN_10905 or HFBJIN_20365 | -
(3R)-3-Hydroxypalmitoyl-[acyl-carrier-protein]:NADP+ oxidoreductase | NADP + R-3-hydroxypalmitoyl-acyl-carrierprotein- <=> H+ + NADPH + 3-oxohexadecanoyl-acp | cytosol | 2.3.1.86 | HFBJIN_10905 or HFBJIN_12485 or HFBJIN_17465 or HFBJIN_19930 | -
(3R)-3-Hydroxybutanoyl-[acyl-carrier protein]:NADP+ oxidoreductase | NADP + (R)-3-Hydroxybutanoyl-[acyl-carrier protein] <=> H+ + NADPH + Acetoacetyl-ACP | cytosol | 2.3.1.86 | HFBJIN_10905 or HFBJIN_12485 or HFBJIN_17465 or HFBJIN_19930 | -
acyl-[acyl-carrier-protein]:NAD+ oxidoreductase | H+ + NADH + trans-2,3-Dehydroacyl-[acyl-carrier protein] => NAD + Acyl-[acyl-carrier protein] | cytosol | 1.3.1.9 | HFBJIN_10850 | -
(3R)-3-Hydroxypalmitoyl-[acyl-carrier protein] hydro-lyase | R-3-hydroxypalmitoyl-acyl-carrierprotein- <=> H2O + 2-Hexadecenoyl-[acyl-carrier protein] | cytosol | 4.2.1.59, 4.2.1.58, 4.2.1.60, 4.2.1.61 | HFBJIN_05840 | -
rxn07579 | H+ + NADH + (2E)-Octadecenoyl-[acp] => NAD + Stearoyl-[acyl-carrier protein] | cytosol | 1.3.1.9 | HFBJIN_10850 | -
3-oxoacyl-[acyl-carrier-protein] synthase (n-C12:1) | H+ + Malonyl-acyl-carrierprotein- + cis-dec-3-enoyl-[acyl-carrier protein] => CO2 + ACP + 3-oxo-cis-dodec-5-enoyl-[acyl-carrier protein] | cytosol | 2.3.1.179, 2.3.1.41 | HFBJIN_05830 or HFBJIN_20365 | -
3-oxoacyl-[acyl-carrier-protein] reductase (n-C12:1) | H+ + NADPH + 3-oxo-cis-dodec-5-enoyl-[acyl-carrier protein] <=> NADP + (R)-3-hydroxy-cis-dodec-5-enoyl-[acyl-carrier protein] | cytosol | 1.1.1.100 | HFBJIN_12485 or HFBJIN_17465 or HFBJIN_19930 | -
3-hydroxyacyl-[acyl-carrier-protein] dehydratase (n-C12:1) | (R)-3-hydroxy-cis-dodec-5-enoyl-[acyl-carrier protein] => H2O + trans-3-cis-5-dodecenoyl-[acyl-carrier protein] | cytosol | 4.2.1.59, 4.2.1.58, 4.2.1.60, 4.2.1.61 | HFBJIN_05840 | -
enoyl-[acyl-carrier-protein] reductase (NADH) (n-C12:1) | H+ + NADH + trans-3-cis-5-dodecenoyl-[acyl-carrier protein] <=> NAD + cis-dodec-5-enoyl-[acyl-carrier protein] | cytosol | 1.3.1.9 | HFBJIN_10850 | -
3-oxoacyl-[acyl-carrier-protein] synthase (n-C14:1) | H+ + Malonyl-acyl-carrierprotein- + cis-dodec-5-enoyl-[acyl-carrier protein] => CO2 + ACP + 3-oxo-cis-myristol-7-eoyl-[acyl-carrier protein] | cytosol | 2.3.1.179, 2.3.1.41 | HFBJIN_05830 or HFBJIN_20365 | -
3-oxoacyl-[acyl-carrier-protein] reductase (n-C14:1) | H+ + NADPH + 3-oxo-cis-myristol-7-eoyl-[acyl-carrier protein] <=> NADP + (R)-3-hydroxy-cis-myristol-7-eoyl-[acyl-carrier protein] | cytosol | 1.1.1.100 | HFBJIN_12485 or HFBJIN_17465 or HFBJIN_19930 | -
3-hydroxyacyl-[acyl-carrier-protein] dehydratase (n-C14:1) | (R)-3-hydroxy-cis-myristol-7-eoyl-[acyl-carrier protein] => H2O + trans-3-cis-7-myristoleoyl-[acyl-carrier protein] | cytosol | 4.2.1.59, 4.2.1.58, 4.2.1.60, 4.2.1.61 | HFBJIN_05840 | -
enoyl-[acyl-carrier-protein] reductase (NADH) (n-C14:1) | H+ + NADH + trans-3-cis-7-myristoleoyl-[acyl-carrier protein] <=> NAD + Tetradecenoyl-ACP | cytosol | 1.3.1.9 | HFBJIN_10850 | -
3-oxoacyl-[acyl-carrier-protein] synthase (n-C16:1) | H+ + Malonyl-acyl-carrierprotein- + Tetradecenoyl-ACP => CO2 + ACP + 3-oxo-cis-palm-9-eoyl-[acyl-carrier protein] | cytosol | 2.3.1.179, 2.3.1.41 | HFBJIN_05830 or HFBJIN_20365 | -
3-oxoacyl-[acyl-carrier-protein] reductase (n-C16:1) | H+ + NADPH + 3-oxo-cis-palm-9-eoyl-[acyl-carrier protein] <=> NADP + (R)-3-hydroxy-cis-palm-9-eoyl-[acyl-carrier protein] | cytosol | 1.1.1.100 | HFBJIN_12485 or HFBJIN_17465 or HFBJIN_19930 | -
3-hydroxyacyl-[acyl-carrier-protein] dehydratase (n-C16:1) | (R)-3-hydroxy-cis-palm-9-eoyl-[acyl-carrier protein] => H2O + trans-3-cis-9-palmitoleoyl-[acyl-carrier protein] | cytosol | 4.2.1.59, 4.2.1.58, 4.2.1.60, 4.2.1.61 | HFBJIN_05840 | -
enoyl-[acyl-carrier-protein] reductase (NADH) (n-C16:1) | H+ + NADH + trans-3-cis-9-palmitoleoyl-[acyl-carrier protein] <=> NAD + Hexadecenoyl-ACP | cytosol | 1.3.1.9 | HFBJIN_10850 | -
3-oxoacyl-[acyl-carrier-protein] synthase (n-C18:1) | H+ + Malonyl-acyl-carrierprotein- + Hexadecenoyl-ACP => CO2 + ACP + 3-oxo-cis-vacc-11-enoyl-[acyl-carrier protein] | cytosol | 2.3.1.179, 2.3.1.41 | HFBJIN_05830 or HFBJIN_20365 | -
3-oxoacyl-[acyl-carrier-protein] reductase (n-C18:1) | H+ + NADPH + 3-oxo-cis-vacc-11-enoyl-[acyl-carrier protein] <=> NADP + (R)-3-hydroxy-cis-vacc-11-enoyl-[acyl-carrier protein] | cytosol | 1.1.1.100 | HFBJIN_12485 or HFBJIN_17465 or HFBJIN_19930 | -
3-hydroxyacyl-[acyl-carrier-protein] dehydratase (n-C18:1) | (R)-3-hydroxy-cis-vacc-11-enoyl-[acyl-carrier protein] => H2O + trans-3-cis-11-vacceoyl-[acyl-carrier protein] | cytosol | 4.2.1.59, 4.2.1.58, 4.2.1.60, 4.2.1.61 | HFBJIN_05840 | -
enoyl-[acyl-carrier-protein] reductase (NADH) (n-C18:1) | H+ + NADH + trans-3-cis-11-vacceoyl-[acyl-carrier protein] <=> NAD + Octadecenoyl-ACP | cytosol | 1.3.1.9 | HFBJIN_10850 | -
b-ketoacyl synthetase (Iso-C14:0) | 12 H+ + 8 NADPH + 4 Malonyl-acyl-carrierprotein- + Iso-C6:0 ACP => 4 H2O + 4 CO2 + 8 NADP + 4 ACP + Iso-C14:0 ACP | cytosol | 2.3.1.179, 2.3.1.41 | HFBJIN_05830 or HFBJIN_20365 | -
b-ketoacyl synthetase (Iso-C15:0) | 12 H+ + 8 NADPH + 4 Malonyl-acyl-carrierprotein- + Iso-C7:0 ACP => 4 H2O + 4 CO2 + 8 NADP + 4 ACP + iso-C15:0 ACP | cytosol | 2.3.1.179, 2.3.1.41 | HFBJIN_05830 or HFBJIN_20365 | -
b-ketoacyl synthetase (C15:0) | 15 H+ + 10 NADPH + 5 Malonyl-acyl-carrierprotein- + Fatty Acid (n-C5:0 ACP) => 5 H2O + 5 CO2 + 10 NADP + 5 ACP + pentadecanoyl-ACP (n-C15:0ACP) | cytosol | 2.3.1.179, 2.3.1.41 | HFBJIN_05830 or HFBJIN_20365 | -
b-ketoacyl synthetase (Iso-C16:0) | 15 H+ + 10 NADPH + 5 Malonyl-acyl-carrierprotein- + Iso-C6:0 ACP => 5 H2O + 5 CO2 + 10 NADP + 5 ACP + Iso-C16:0 ACP | cytosol | 2.3.1.179, 2.3.1.41 | HFBJIN_05830 or HFBJIN_20365 | -
b-ketoacyl synthetase (C17:0) | 18 H+ + 12 NADPH + 6 Malonyl-acyl-carrierprotein- + Fatty Acid (n-C5:0 ACP) => 6 H2O + 6 CO2 + 12 NADP + 6 ACP + heptadecanoyl-ACP (n-C17:0ACP) | cytosol | 2.3.1.179, 2.3.1.41 | HFBJIN_05830 or HFBJIN_20365 | -
MALONYL-ACPDECARBOX-RXN | H+ + Malonyl-acyl-carrierprotein- => CO2 + Acetyl-ACP | cytosol | 2.3.1.179, 2.3.1.41 | HFBJIN_05830 or HFBJIN_20365 | -
Acyl-[acyl-carrier-protein]:malonyl-[acyl-carrier-protein] C-acyltransferase (decarboxylating) | H+ + Malonyl-acyl-carrierprotein- + Acetyl-ACP => CO2 + Acetoacetyl-ACP + ACP | cytosol | 2.3.1.179, 2.3.1.41 | HFBJIN_05810 or HFBJIN_05830 or HFBJIN_10905 or HFBJIN_20365 | -